One subsystem of KBase model GCF_000019745.1, a genome-scale metabolic model of Polynucleobacter necessarius STIR1: 37 reactions and 27 genes.
The model file names no subsystems; reactions are grouped by the subsystem or pathway that their identifiers have in BiGG, VMH, KEGG or MetaCyc, so a group may be only a fragment of its pathway.

reaction | equation | compartment | EC | gene rule | PMID
guanosine-3',5'-bis(diphosphate) 3'-diphosphohydrolase | H2O + Guanosine 3',5'-bis(diphosphate) => PPi + GDP | cytosol | 3.1.7.2 | PNEC_RS03765 | -
ATP:AMP phosphotransferase | ATP + AMP + H+ <=> 2 ADP | cytosol | 2.7.4.3 | PNEC_RS01545 | -
1-(5-Phospho-D-ribosyl)-5-amino-4-imidazolecarboxylate carboxy-lyase | H+ + 5'-Phosphoribosyl-4-carboxy-5-aminoimidazole => CO2 + AIR | cytosol | 4.1.1.21 | (PNEC_RS07140 and PNEC_RS07145) or PNEC_RS07140 or PNEC_RS07145 | -
2-(Formamido)-N1-(5-phosphoribosyl)acetamidine cyclo-ligase (ADP-forming) | ATP + 5'-Phosphoribosylformylglycinamidine <=> ADP + Phosphate + H+ + AIR | cytosol | 6.3.3.1 | PNEC_RS06895 | -
2'-Deoxyguanosine 5'-monophosphate phosphohydrolase | H2O + dGMP => Phosphate + Deoxyguanosine | cytosol | 3.1.3.5 | PNEC_RS07535 | -
rxn04457 | 5-Hydroxy-2-oxo-4-ureido-2,5-dihydro-1H-imidazole-5-carboxylate => CO2 + (R)-Allantoin | cytosol | - | - | -
AMP:diphosphate phospho-D-ribosyltransferase | PRPP + Adenine => PPi + AMP + H+ | cytosol | 2.4.2.7, 2.4.2.8 | PNEC_RS04590 | -
5-phosphoribosylamine:diphosphate phospho-alpha-D-ribosyltransferase (glutamate-amidating) | H2O + L-Glutamine + PRPP => PPi + L-Glutamate + H+ + 5-Phosphoribosylamine | cytosol | 2.4.2.14 | PNEC_RS04955 | -
5-Phospho-D-ribosylamine:glycine ligase (ADP-forming) | ATP + Glycine + 5-Phosphoribosylamine => ADP + Phosphate + H+ + GAR | cytosol | 6.3.4.13 | PNEC_RS05815 | -
10-Formyltetrahydrofolate:5'-phosphoribosylglycinamide formyltransferase | 10-Formyltetrahydrofolate + GAR <=> H+ + Tetrahydrofolate + N-Formyl-GAR | cytosol | 2.1.2.2 | PNEC_RS06795 | -
10-Formyltetrahydrofolate:5'-phosphoribosyl-5-amino-4-imidazolecarboxamide formyltransferase | 10-Formyltetrahydrofolate + AICAR <=> Tetrahydrofolate + FAICAR | cytosol | 2.1.2.3 | PNEC_RS07415 | -
IMP 1,2-hydrolase (decyclizing) | H2O + IMP <=> FAICAR | cytosol | 2.1.2.3, 3.5.4.10 | PNEC_RS07415 | -
5'-Phosphoribosylformylglycinamide:L-glutamine amido-ligase (ADP-forming) | H2O + ATP + L-Glutamine + N-Formyl-GAR => ADP + Phosphate + L-Glutamate + H+ + 5'-Phosphoribosylformylglycinamidine | cytosol | 6.3.5.3 | PNEC_RS04265 | -
ATP:GDP phosphotransferase | ATP + GDP <=> ADP + GTP | cytosol | 2.7.4.6 | PNEC_RS03110 | -
Adenosine 5'-monophosphate phosphohydrolase | H2O + AMP <=> Phosphate + Adenosine | cytosol | 3.1.3.5 | PNEC_RS07535 | -
IMP:L-aspartate ligase (GDP-forming) | GTP + L-Aspartate + IMP => Phosphate + GDP + 2 H+ + Adenylosuccinate | cytosol | 6.3.4.4 | PNEC_RS03170 | -
N6-(1,2-dicarboxyethyl)AMP AMP-lyase (fumarate-forming) | Adenylosuccinate <=> AMP + Fumarate | cytosol | 4.3.2.2 | PNEC_RS07055 | -
1-(5'-Phosphoribosyl)-5-amino-4-(N-succinocarboxamide)-imidazole AMP-lyase | SAICAR <=> H+ + Fumarate + AICAR | cytosol | 4.3.2.2 | PNEC_RS07055 | -
Inosine 5'-monophosphate phosphohydrolase | H2O + IMP => Phosphate + Inosine | cytosol | 3.1.3.5, 3.1.3.99 | PNEC_RS07535 | -
P1,P4-bis(5'-adenosyl)-tetraphosphate nucleotidebisphosphohydrolase | H2O + AppppA => 2 ADP | cytosol | 3.6.1.41 | PNEC_RS01325 | -
ATP:(d)GMP phosphotransferase | ATP + H+ + dGMP <=> ADP + dGDP | cytosol | 2.7.4.12, 2.7.4.8 | PNEC_RS03755 | -
ATP:dGDP phosphotransferase | ATP + dGDP <=> ADP + dGTP | cytosol | 2.7.4.6 | PNEC_RS03110 | -
1-(5-Phosphoribosyl)-5-amino-4-carboxyimidazole:L-aspartate ligase (ADP-forming) | ATP + L-Aspartate + 5'-Phosphoribosyl-4-carboxy-5-aminoimidazole => ADP + Phosphate + H+ + SAICAR | cytosol | 6.3.2.6 | PNEC_RS07150 | -
ATP:IDP phosphotransferase | ATP + IDP <=> ADP + ITP | cytosol | 2.7.4.6 | PNEC_RS03110 | -
ADPribose ribophosphohydrolase | H2O + ADPribose => AMP + 2 H+ + ribose-5-phosphate | cytosol | 3.6.1.-, 3.6.1.13, 3.6.1.21 | PNEC_RS03950 and PNEC_RS05115 | -
2'-Deoxyadenosine 5'-diphosphate:oxidized-thioredoxin 2'-oxidoreductase | ADP + trdrd => H2O + dADP + trdox | cytosol | 1.17.4.1 | PNEC_RS01140 or PNEC_RS01135 | -
ATP:dAMP phosphotransferase | ATP + H+ + dAMP <=> ADP + dADP | cytosol | 2.7.4.11, 2.7.4.3 | PNEC_RS01545 | -
ATP:dADP phosphotransferase | ATP + dADP <=> ADP + dATP | cytosol | 2.7.4.6 | PNEC_RS03110 | -
ATP:sulfate adenylyltransferase | ATP + Sulfate <=> PPi + APS | cytosol | 2.7.7.4 | PNEC_RS02335 or (PNEC_RS08490 and PNEC_RS08485) | -
ATP:GTP 3'-diphosphotransferase | ATP + GTP <=> AMP + 2 H+ + Guanosine 5'-triphosphate,3'-diphosphate | cytosol | 2.7.6.5 | PNEC_RS04805 or PNEC_RS03765 | -
IMP:NAD+ oxidoreductase | H2O + NAD + IMP <=> NADH + H+ + XMP | cytosol | 1.1.1.205 | PNEC_RS02575 | -
Xanthosine 5'-phosphate phosphohydrolase | H2O + XMP => Phosphate + Xanthosine | cytosol | 3.1.3.5 | PNEC_RS07535 | -
Xanthosine-5'-phosphate:L-glutamine amido-ligase (AMP-forming) | H2O + ATP + L-Glutamine + XMP => PPi + AMP + L-Glutamate + 3 H+ + GMP | cytosol | 6.3.5.2 | - | -
Guanosine 5'-monophosphate phosphohydrolase | H2O + GMP => Phosphate + Guanosine | cytosol | 3.1.3.5 | PNEC_RS07535 | -
ATP:GMP phosphotransferase | ATP + H+ + GMP <=> ADP + GDP | cytosol | 2.7.4.8 | PNEC_RS03755 | -
2'-Deoxyadenosine 5'-monophosphate phosphohydrolase | H2O + dAMP => Phosphate + Deoxyadenosine | cytosol | 3.1.3.5 | PNEC_RS07535 | -
2'-Deoxyguanosine 5'-diphosphate:oxidized-thioredoxin 2'-oxidoreductase | GDP + trdrd => H2O + dGDP + trdox | cytosol | 1.17.4.1 | PNEC_RS01140 or PNEC_RS01135 | -

Subsystem: Purine metabolism